One subsystem of AGORA2 Campylobacter coli 80352, a genome-scale metabolic model of Campylobacter coli 80352, version 2.01: 15 reactions and 17 genes.

1. aldehyde dehydrogenase (aminoacetaldehyde, nad[c]), EC 1.2.1.3
   Aminoacetaldehyde + H2O + NAD+ <-> Glycine + 2 H+ + NADH  (cytosol)
   Genes: aldA [WP_002779469.1]

2. Acetyl-CoA:carbon-dioxide ligase (ADP-forming), EC 6.4.1.2
   Acetyl-CoA + Carboxybiotin-carboxyl-carrier protein -> Holocarboxylase (biotin covalent bound to Lys residue of apoC) + Malonyl-CoA  (cytosol)
   Genes: CCO14_RS04950 and CCO14_RS04615

3. acetate kinase, EC 2.7.2.1
   Acetate + ATP <-> Acetyl phosphate + ADP  (cytosol)
   Genes: FOC43_RS04170 [WP_002781587.1] or CCO14_RS02150

4. phosphotransacetylase, EC 2.3.1.8
   Acetyl-CoA + phosphate <-> Acetyl phosphate + CoA  (cytosol)
   Genes: WP_002776447.1 or CCO14_RS02145

5. (R)-Acetoin racemase
   (R)-Acetoin <-> (S)-Acetoin  (cytosol)
   Genes: rpe [WP_002783571.1] or CCO14_RS05000

6. (S)-alpha-hydroxyglutarate dehydrogenase
   NAD+ + (S)-2-Hydroxyglutarate <-> 2-Oxoglutarate + H+ + NADH  (cytosol)
   Genes: WP_002776974.1

7. alcohol dehydrogenase (glycerol), EC 1.1.1.1
   D-Glyceraldehyde + H+ + NADH <-> Glycerol + NAD+  (cytosol)
   Genes: WP_002788731.1 or CCO14_RS02800

8. Lactaldehyde Dehydrogenase, EC 1.2.1.22
   H2O + (S)-lactaldehyde + NAD+ -> 2 H+ + L-lactate + NADH  (cytosol)
   Genes: CCO14_RS03625

9. L-Lactate dehydrogenase, irreversible
   2 Ferricytochrome c + L-lactate -> 2 Ferrocytochrome C + 2 H+ + Pyruvate  (cytosol)
   Genes: CCO14_RS08175

10. 2-aceto-2-hydroxybutanoate synthase, EC 2.2.1.6
   2-Oxobutanoate + H+ + Pyruvate -> (S)-2-Aceto-2-hydroxybutanoate + CO2  (cytosol)
   Genes: FOC43_RS01170 [WP_002777609.1]

11. D-Lactate Dehydrogenase, EC 1.1.1.28
   D-lactate + NAD+ <-> H+ + NADH + Pyruvate  (cytosol)

12. Pyruvate-flavodoxin oxidoreductase (EC 1.2.7.-), EC 1.2.7.1
   Acetyl-CoA + CO2 + Reduced ferredoxin <-> CoA + Oxidized ferredoxin + H+ + Pyruvate  (cytosol)
   Genes: CCO14_RS08815

13. L-Lactate dehydrogenase (ubiquinone), EC 1.1.2.3
   L-lactate + Ubiquinone-8 -> Pyruvate + Ubiquinol-8  (cytosol)
   Genes: CCO14_RS08175

14. L-Lactate dehydrogenase (menaquinone), EC 1.1.2.3
   L-lactate + Menaquinone 8 -> Menaquinol 8 + Pyruvate  (cytosol)
   Genes: CCO14_RS08175

15. Malic Enzyme (NADP), EC 1.1.1.40
   L-malate + NADP+ -> CO2 + NADPH + Pyruvate  (cytosol)
   Genes: CCO14_RS04785

Subsystem: Pyruvate metabolism